Alanine, aspartate and glutamate metabolism in Beutenbergia cavernae DSM 12333
Subsystem of KBase model GCF_000023105.1, a genome-scale metabolic model of Beutenbergia cavernae DSM 12333. It holds 13 reactions and 19 genes.
The model file names no subsystems; reactions are grouped by the subsystem or pathway that their identifiers have in BiGG, VMH, KEGG or MetaCyc, so a group may be only a fragment of its pathway.

- H2O + O2 + L-Aspartate -> NH3 + H2O2 + Oxaloacetate in the cytosol. L-Aspartic acid:oxygen oxidoreductase (deaminating) (EC 1.4.3.16, 1.4.3.2), encoded by BCAV_RS13990. KEGG R00357.
- 2-Oxoglutarate + L-Aspartate <-> L-Glutamate + Oxaloacetate in the cytosol. L-Aspartate:2-oxoglutarate aminotransferase (EC 2.6.1.1), encoded by BCAV_RS15935 and BCAV_RS04825 and BCAV_RS14180 and BCAV_RS19760 and BCAV_RS16850. KEGG R00355.
- L-Glutamine + D-fructose-6-phosphate <-> L-Glutamate + D-Glucosamine phosphate in the cytosol. L-glutamine:D-fructose-6-phosphate isomerase (deaminating) (EC 2.6.1.16), encoded by BCAV_RS15595. KEGG R00768.
- 2 H2O + NAD + 1-Pyrroline-5-carboxylate <-> NADH + L-Glutamate + H+ in the cytosol. (S)-1-pyrroline-5-carboxylate:NAD+ oxidoreductase (EC 1.5.1.12), encoded by BCAV_RS14365. KEGG R00707.
- H2O + NAD + L-Glutamate <-> NADH + NH3 + 2-Oxoglutarate + H+ in the cytosol. L-Glutamate:NAD+ oxidoreductase (deaminating) (EC 1.4.1.2, 1.4.1.3, 1.4.1.4), encoded by BCAV_RS07935. KEGG R00243.
- H2O + NADP + L-Glutamate <-> NADPH + NH3 + 2-Oxoglutarate + H+ in the cytosol. L-Glutamate:NADP+ oxidoreductase (deaminating) (EC 1.4.1.3, 1.4.1.4), encoded by BCAV_RS01730. KEGG R00248.
- NADP + 2 L-Glutamate <-> NADPH + 2-Oxoglutarate + L-Glutamine + H+ in the cytosol. L-Glutamate:NADP+ oxidoreductase (transaminating) (EC 1.4.1.13), encoded by BCAV_RS11165 and BCAV_RS11170 and BCAV_RS17885. KEGG R00114.
- H2O + L-Glutamine -> NH3 + L-Glutamate in the cytosol. L-Glutamine amidohydrolase (EC 3.5.1.2, 3.5.1.38, 6.3.5.4), encoded by BCAV_RS09320. KEGG R00256.
- ATP + NH3 + L-Glutamate -> ADP + Phosphate + L-Glutamine + H+ in the cytosol. L-Glutamate:ammonia ligase (ADP-forming) (EC 6.3.1.2), encoded by BCAV_RS09350 and BCAV_RS09325. KEGG R00253.
- ATP + L-Aspartate + Citrulline <-> PPi + AMP + 2 H+ + L-Argininosuccinate in the cytosol. L-Citrulline:L-aspartate ligase (AMP-forming) (EC 6.3.4.5), encoded by BCAV_RS11920. KEGG R01954.
- L-Argininosuccinate <-> L-Arginine + Fumarate in the cytosol. 2-(Nomega-L-arginino)succinate arginine-lyase (fumarate-forming) (EC 4.3.2.1), encoded by BCAV_RS11915. KEGG R01086.
- L-Aspartate <-> NH3 + Fumarate in the cytosol. L-Aspartate ammonia-lyase (EC 3.5.1.38, 4.3.1.1), encoded by BCAV_RS17785. KEGG R00490.
- ATP + NH3 + L-Aspartate -> PPi + AMP + 2 H+ + L-Asparagine in the cytosol. L-Aspartate:ammonia ligase (AMP-forming) (EC 6.3.1.1, 6.3.5.4), no gene assigned. KEGG R00483.

Genes: BCAV_RS13990, BCAV_RS11915, BCAV_RS15595, BCAV_RS14365, BCAV_RS07935, BCAV_RS09350, BCAV_RS09325, BCAV_RS09320, BCAV_RS01730, BCAV_RS15935, BCAV_RS04825, BCAV_RS14180, BCAV_RS19760, BCAV_RS16850, BCAV_RS11920, BCAV_RS11165, BCAV_RS11170, BCAV_RS17885, BCAV_RS17785